AGORA2 Streptococcus sanguinis SK150: Methionine and cysteine metabolism
Organism: Streptococcus sanguinis SK150
26 reactions and 33 genes.

1. O-Acetyl-L-homoserine acetate-lyase, EC 2.5.1.49
   O-Acetyl-L-homoserine + Reduced thioredoxin + thiosulfate(2-) ⇌ Acetate + H+ + L-homocysteine + Sulfite + Oxidized thioredoxin  (cytosol)
   Genes: WP_002910094.1 or HMPREF9383_RS03340
   MetaNetX MNXR93985

2. cysteine synthase (Thiosulfate), EC 2.5.1.47
   O-Acetyl-L-serine + Reduced thioredoxin + thiosulfate(2-) ⇌ Acetate + L-cysteine + H+ + Sulfite + Oxidized thioredoxin  (cytosol)
   Genes: HMPREF9383_RS07695
   MetaNetX MNXR82091

3. Cysteine Desulfhydrase, EC 4.4.1.1
   L-cysteine + H2O → Hydrogen sulfide + Ammonium + Pyruvate  (cytosol)
   Genes: HMPREF9383_RS05860
   MetaNetX MNXR82085

4. O-acetylhomoserine (thiol)-lyase, EC 2.5.1.49
   O-Acetyl-L-homoserine + Hydrogen sulfide → Acetate + H+ + L-homocysteine  (cytosol)
   Genes: 888811.3.1575.peg
   MetaNetX MNXR30666

5. Adenosylhomocysteinase, EC 3.3.1.1
   S-Adenosyl-L-homocysteine + H2O ⇌ Adenosine + L-homocysteine  (cytosol)
   Genes: WP_002908592.1 or WP_002910427.1
   MetaNetX MNXR578

6. Cystathionine Beta-Synthase, EC 4.2.1.22
   L-homocysteine + L-serine → L-cystathionine + H2O  (cytosol)
   Genes: 888811.3.684_5.peg
   Rhea 10115; KEGG R01290; MetaNetX MNXR97019

7. cystathionine b-lyase, EC 4.4.1.8
   L-cystathionine + H2O → L-homocysteine + Ammonium + Pyruvate  (cytosol)
   Genes: 888811.3.1057_18.peg
   MetaNetX MNXR93712

8. homocysteine S-methyltransferase, EC 2.1.1.10
   S-Adenosyl-L-methionine + L-homocysteine → S-Adenosyl-L-homocysteine + H+ + L-methionine  (cytosol)
   Genes: 888811.3.1350.peg
   MetaNetX MNXR2929

9. Methyltransferase, EC 2.1.1.-
   5 Methyltetrahydropteroyltri L glutamate + S-Adenosyl-L-homocysteine + H+ ⇌ S-Adenosyl-L-methionine + Tetrahydropteroyltri L glutamate  (cytosol)
   Genes: WP_032912481.1 or HMPREF9383_RS03620 or HMPREF9383_RS01205
   MetaNetX MNXR29256

10. S-adenosyl-L-methionine:S-adenosyl-L-methionine 3-amino-3-carboxypropyltransferase
   3 S-Adenosyl-L-methionine ⇌ 3 5-Methylthioadenosine + 4 H+ + Nicotianamine  (cytosol)
   Genes: HMPREF9383_RS07695

11. S-adenosylhomocysteine nucleosidase reversible, EC 3.2.2.9
   S-Adenosyl-L-homocysteine + H2O ⇌ Adenine + S-Ribosyl-L-homocysteine  (cytosol)
   Genes: HMPREF9383_RS06820 and HMPREF9383_RS06820
   MetaNetX MNXR579

12. S-ribosylhomocysteine cleavage enzyme, EC 4.4.1.21
   S-Ribosyl-L-homocysteine → 4,5-dihydroxy-2,3-pentanedione + L-homocysteine  (cytosol)
   Genes: HMPREF9383_RS07765
   MetaNetX MNXR4623

13. Homocysteine Methyltransferase, EC 2.1.1.10
   L-homocysteine + S-Methyl-L-methionine → H+ + 2 L-methionine  (cytosol)
   Genes: HMPREF9383_RS04450 or WP_002909819.1
   MetaNetX MNXR2930

14. Methionine Adenosyltransferase, EC 2.5.1.6
   ATP + H2O + L-methionine → S-Adenosyl-L-methionine + phosphate + Diphosphate  (cytosol)
   Genes: HMPREF9383_RS06165
   Rhea 21083; KEGG R00177; MetaNetX MNXR101407

15. L-methionine-S-oxide reductase, reversible, EC 1.8.4.13, 1.8.4.14
   L-Methionine Sulfoxide + Reduced thioredoxin ⇌ H2O + L-methionine + Oxidized thioredoxin  (cytosol)
   Genes: HMPREF9383_RS04560 or HMPREF9383_RS00995
   MetaNetX MNXR83306

16. 5 methyltetrahydropteroyltriglutamate homocysteine S methyltransferase, EC 2.1.1.14
   5 Methyltetrahydropteroyltri L glutamate + L-homocysteine → L-methionine + Tetrahydropteroyltri L glutamate  (cytosol)
   Genes: 888811.3.2019_18.peg
   MetaNetX MNXR7613

17. 3-sulfolactate bisulfite-lyase
   3-Sulfolactate ⇌ H+ + Pyruvate + Sulfite  (cytosol)
   Genes: HMPREF9383_RS03825 or gloA [WP_002895748.1]

18. O-succinylhomoserine lyase reversible, EC 4.2.99.9
   L-cysteine + O-Succinyl-L-homoserine ⇌ L-cystathionine + H+ + Succinate  (cytosol)
   Genes: HMPREF9383_RS07230 or WP_032912398.1
   MetaNetX MNXR15065

19. cysteine synthase, EC 2.5.1.47
   O-Acetyl-L-serine + Hydrogen sulfide → Acetate + L-cysteine + H+  (cytosol)
   Genes: 888811.3.684_5.peg
   MetaNetX MNXR30965

20. O-Acetyl-L-homoserine succinate-lyase (adding cysteine), EC 2.5.1.48
   O-Acetyl-L-homoserine + L-cysteine → Acetate + L-cystathionine + H+  (cytosol)
   Genes: 888811.3.775.peg
   MetaNetX MNXR79604

21. O-succinylhomoserine lyase (H2S), irreversible, EC 4.2.99.9
   Hydrogen sulfide + O-Succinyl-L-homoserine → H+ + L-homocysteine + Succinate  (cytosol)
   Genes: HMPREF9383_RS03340
   MetaNetX MNXR32404

22. homoserine O-succinyltransferase, EC 2.3.1.46
   L-homoserine + Succinyl-CoA → CoA + O-Succinyl-L-homoserine  (cytosol)
   Genes: 888811.3.1068.peg
   MetaNetX MNXR3051

23. O-succinylhomoserine lyase (elimination)
   H2O + O-Succinyl-L-homoserine → 2-Oxobutanoate + H+ + Ammonium + Succinate  (cytosol)
   Genes: HMPREF9383_RS07230 or WP_032912398.1

24. 3-Mercaptolactate:NAD+ Oxidoreductase, EC 1.1.1.27
   3-Mercaptolactate + NAD+ ⇌ H+ + 3-mercaptopyruvate + NADH  (cytosol)
   Genes: WP_002909689.1 or HMPREF9383_RS05030
   MetaNetX MNXR69411

25. Serine acetyltransferase (EC 2.3.1.30)
   Acetyl-CoA + L-serine → O-Acetyl-L-serine + CoA  (cytosol)
   Genes: 888811.3.331_3.peg or 888811.3.448_1.peg
   MetaNetX MNXR4808

26. L-Serine Ammonia-Lyase Ec:4.3.1.17
   L-serine → Ammonium + Pyruvate  (cytosol)
   Genes: HMPREF9383_RS10395 and HMPREF9383_RS10400
   MetaNetX MNXR84190

Genes: WP_032912481.1, HMPREF9383_RS03620, HMPREF9383_RS01205, WP_002908592.1, WP_002910427.1, HMPREF9383_RS06820, 888811.3.1575.peg, WP_002910094.1, HMPREF9383_RS03340, HMPREF9383_RS07695, HMPREF9383_RS05860, 888811.3.684_5.peg, 888811.3.1057_18.peg, 888811.3.1350.peg, HMPREF9383_RS04450, WP_002909819.1, 888811.3.1068.peg, WP_002909689.1, HMPREF9383_RS05030, HMPREF9383_RS06165, 888811.3.775.peg, HMPREF9383_RS04560, HMPREF9383_RS00995, 888811.3.2019_18.peg, HMPREF9383_RS07765, 888811.3.331_3.peg, 888811.3.448_1.peg, HMPREF9383_RS07230, WP_032912398.1, HMPREF9383_RS03825, gloA, HMPREF9383_RS10395, HMPREF9383_RS10400